# Metabolic pathways - Salipiger profundus (part 7 of 9)
KEGG pathway tpro01100
Organism: Salipiger profundus (Prokaryotes > Bacteria > Alphaproteobacteria > Salipiger)
The steps and any description are KEGG's general ones. This genome's genes are matched to them by orthology.

[Further reactions]
* L-Cysteate <=> 3-Sulfopyruvate. L-Cysteate + 2-Oxoglutarate <=> 3-Sulfopyruvate + L-Glutamate (R02433, EC 2.6.1.1). Catalysed by aspartate aminotransferase: Ga0080559_TMP472, Ga0080559_TMP952; aspartate aminotransferase: Ga0080559_TMP2291.
* L-Cysteate <=> Pyruvate. L-Cysteate + H2O <=> Pyruvate + HSO3- + Ammonia (R07634, EC 4.4.1.25). Catalysed by L-cysteate sulfo-lyase: Ga0080559_TMP3711.
* Pyruvate <=> D-Alanine. D-Alanine + 2-Oxoglutarate <=> Pyruvate + D-Glutamate (R01148, EC 2.6.1.21). Catalysed by D-alanine transaminase: Ga0080559_TMP1537.
* D-Alanine <=> D-Alanyl-D-alanine. ATP + 2 D-Alanine <=> ADP + Orthophosphate + D-Alanyl-D-alanine (R01150, EC 6.3.2.4). Catalysed by D-alanine-D-alanine ligase: Ga0080559_TMP4926.
* Pyruvate <=> D-Alanine. D-Amino acid + Pyruvate <=> 2-Oxo acid + D-Alanine (R01344, EC 2.6.1.21). Catalysed by D-alanine transaminase: Ga0080559_TMP1537.
* Pyruvate <=> Mercaptopyruvate. Mercaptopyruvate + Thioredoxin <=> Hydrogen sulfide + Pyruvate + Thioredoxin disulfide (R03105, EC 2.8.1.2). Catalysed by thiosulfate/3-mercaptopyruvate sulfurtransferase: Ga0080559_TMP2292, Ga0080559_TMP2861.
* 3-Sulfinylpyruvate <=> 3-Sulfino-L-alanine. 3-Sulfino-L-alanine + 2-Oxoglutarate <=> 3-Sulfinylpyruvate + L-Glutamate (R02619, EC 2.6.1.1). Catalysed by aspartate aminotransferase: Ga0080559_TMP472, Ga0080559_TMP952; aspartate aminotransferase: Ga0080559_TMP2291.
* L-Cysteine + [Enzyme]-cysteine <=> [Enzyme]-S-sulfanylcysteine. [Enzyme]-cysteine + L-Cysteine <=> [Enzyme]-S-sulfanylcysteine + L-Alanine (R07460, EC 2.8.1.7). Catalysed by cysteine desulfurase: Ga0080559_TMP4728.
* Taurine <=> Sulfoacetaldehyde. Taurine + Pyruvate <=> Sulfoacetaldehyde + L-Alanine (R05652, EC 2.6.1.77). Catalysed by taurine-pyruvate aminotransferase: Ga0080559_TMP1161.
* Mercaptopyruvate <=> L-Cysteine. L-Cysteine + 2-Oxoglutarate <=> Mercaptopyruvate + Glutamate (R00896, EC 2.6.1.1). Catalysed by aspartate aminotransferase: Ga0080559_TMP472, Ga0080559_TMP952; aspartate aminotransferase: Ga0080559_TMP2291.
* Phosphoenolpyruvate <=> Pyruvate. Nucleoside triphosphate + Pyruvate <=> NDP + Phosphoenolpyruvate (R02320, EC 2.7.1.40). Catalysed by pyruvate kinase: Ga0080559_TMP2596.
* Oxaloacetate <=> L-Aspartate. L-Aspartate + H2O + Oxygen <=> Oxaloacetate + Ammonia + Hydrogen peroxide (R00357, EC 1.4.3.16). Catalysed by L-aspartate oxidase: Ga0080559_TMP3755.
* Glyoxylate <=> Glycolate. Glycolate + NAD+ <=> Glyoxylate + NADH + H+ (R00717, EC 1.1.1.26). Catalysed by glyoxylate reductase: Ga0080559_TMP1980.
* 2-Oxoglutarate <=> Succinyl-CoA. 2-Oxoglutarate + CoA + NAD+ <=> Succinyl-CoA + CO2 + NADH + H+ (R08549, EC 1.2.1.105). Catalysed by 2-oxoglutarate dehydrogenase E1 component: Ga0080559_TMP1144; dihydrolipoyl dehydrogenase: Ga0080559_TMP1150, Ga0080559_TMP1691, Ga0080559_TMP4733; 2-oxoglutarate dehydrogenase E2 component (dihydrolipoamide succinyltransferase): Ga0080559_TMP1145.
* D-Glutamate <=> D-Glutamine. D-Glutamine + H2O <=> D-Glutamate + Ammonia (R01579, EC 3.5.1.2). Catalysed by phosphoribosylformylglycinamidine synthase subunit PurQ / glutaminase: Ga0080559_TMP3889.
* Long-chain acyl-[acyl-carrier protein] <=> 5'-Methylthioadenosine. Acyl-[acyl-carrier protein] + S-Adenosyl-L-methionine <=> Acyl-carrier protein + 5'-Methylthioadenosine + N-Acyl-L-homoserine lactone (R08940, EC 2.3.1.184). Catalysed by acyl homoserine lactone synthase: Ga0080559_TMP1103.
* Succinate semialdehyde <=> 2,4-Dihydroxyhept-2-enedioate. Succinate semialdehyde + Pyruvate <=> 2,4-Dihydroxyhept-2-enedioate (R01647, EC 4.1.2.52). Catalysed by 4-hydroxy-2-oxoheptanedioate aldolase: Ga0080559_TMP3631, Ga0080559_TMP418.
* 2-Methylpropanoyl-CoA <=> 2-Methylprop-2-enoyl-CoA. 2-Methylpropanoyl-CoA + Acceptor <=> 2-Methylprop-2-enoyl-CoA + Reduced acceptor (R02661, EC 1.3.8.7). Catalysed by acyl-CoA dehydrogenase: Ga0080559_TMP186, Ga0080559_TMP3874, Ga0080559_TMP4142, Ga0080559_TMP4144, Ga0080559_TMP4183.
* 2-Methylprop-2-enoyl-CoA <=> (S)-3-Hydroxyisobutyryl-CoA. 2-Methylprop-2-enoyl-CoA + H2O <=> (S)-3-Hydroxyisobutyryl-CoA (R04224, EC 4.2.1.17). Catalysed by 3-hydroxyacyl-CoA dehydrogenase / enoyl-CoA hydratase / 3-hydroxybutyryl-CoA epimerase: Ga0080559_TMP3452.
* (S)-3-Hydroxyisobutyrate <=> (S)-Methylmalonate semialdehyde. (S)-3-Hydroxyisobutyrate + NAD+ <=> (S)-Methylmalonate semialdehyde + NADH + H+ (R05066, EC 1.1.1.31). Catalysed by 3-hydroxyisobutyrate dehydrogenase: Ga0080559_TMP3550, Ga0080559_TMP3759, Ga0080559_TMP3967.
* (S)-Methylmalonate semialdehyde <=> Propanoyl-CoA. (S)-Methylmalonate semialdehyde + CoA + NAD+ <=> Propanoyl-CoA + CO2 + NADH + H+ (R00935, EC 1.2.1.27). Catalysed by malonate-semialdehyde dehydrogenase (acetylating) / methylmalonate-semialdehyde dehydrogenase: Ga0080559_TMP3765.
* (S)-Methylmalonate semialdehyde <=> Methylmalonate. (S)-Methylmalonate semialdehyde + NAD+ + H2O <=> Methylmalonate + NADH + H+ (R03869, EC 1.2.1.3). Catalysed by aldehyde dehydrogenase (NAD+): Ga0080559_TMP1249, Ga0080559_TMP1503, Ga0080559_TMP3177, Ga0080559_TMP3323, Ga0080559_TMP3968, Ga0080559_TMP4188.
* D-Phenylalanine <=> Phenylpyruvate. D-Phenylalanine + 2-Oxoglutarate <=> Phenylpyruvate + D-Glutamate (R01582, EC 2.6.1.21). Catalysed by D-alanine transaminase: Ga0080559_TMP1537.
* 2-Phenylacetamide <=> Phenylacetic acid. 2-Phenylacetamide + H2O <=> Phenylacetic acid + Ammonia (R02540, EC 3.5.1.4). Catalysed by amidase: Ga0080559_TMP3241, Ga0080559_TMP3587, Ga0080559_TMP3594, Ga0080559_TMP3601.
* 3-Fumarylpyruvate <=> Fumarate + Pyruvate. 3-Fumarylpyruvate + H2O <=> Fumarate + Pyruvate (R01085, EC 3.7.1.20). Catalysed by fumarylpyruvate hydrolase: Ga0080559_TMP3024.
* L-Phenylalanine <=> 2-Phenylacetamide. L-Phenylalanine + Oxygen <=> 2-Phenylacetamide + CO2 (R00698, EC 1.11.1.21). Catalysed by catalase-peroxidase: Ga0080559_TMP4872.
* Mandelonitrile <=> Prunasin. Prunasin + H2O <=> Mandelonitrile + D-Glucose (R02558, EC 3.2.1.21). Catalysed by beta-glucosidase: Ga0080559_TMP3999.
* Prunasin <=> Amygdalin. Prunasin + D-Glucose <=> Amygdalin + H2O (R02985, EC 3.2.1.21). Catalysed by beta-glucosidase: Ga0080559_TMP3999.
* Quercetin <=> Isoquercitrin. Isoquercitrin + H2O <=> Quercetin + beta-D-Glucose (R13065, EC 3.2.1.21). Catalysed by beta-glucosidase: Ga0080559_TMP3999.
* 4-Coumaryl alcohol <=> p-Hydroxyphenyl lignin (R04007, EC 1.11.1.21). Catalysed by catalase-peroxidase: Ga0080559_TMP4872.
* Coniferyl alcohol <=> Guaiacyl lignin (R02596, EC 1.11.1.21). Catalysed by catalase-peroxidase: Ga0080559_TMP4872.
* Sinapyl alcohol <=> Syringyl lignin (R03919, EC 1.11.1.21). Catalysed by catalase-peroxidase: Ga0080559_TMP4872.
* Itaconate <=> Itaconyl-CoA. ATP + Itaconate + CoA <=> ADP + Orthophosphate + Itaconyl-CoA (R02404, EC 6.2.1.5). Catalysed by succinyl-CoA synthetase alpha subunit: Ga0080559_TMP1143; succinyl-CoA synthetase beta subunit: Ga0080559_TMP1141.
* D-Ribulose 5-phosphate <=> D-Ribulose. ATP + D-Ribulose <=> ADP + D-Ribulose 5-phosphate (R01526, EC 2.7.1.16, 2.7.1.47). Catalysed by L-ribulokinase: Ga0080559_TMP5199; D-ribulokinase: Ga0080559_TMP333.
* D-Ribulose <=> Ribitol. Ribitol + NAD+ <=> D-Ribulose + NADH + H+ (R01895, EC 1.1.1.56). Catalysed by ribitol 2-dehydrogenase: Ga0080559_TMP334.
* GTP <=> GMP. GTP + H2O <=> GMP + Diphosphate (R00426, EC 3.6.1.9). Catalysed by nucleoside triphosphate diphosphatase: Ga0080559_TMP4313.
* GTP <=> Guanosine 3'-diphosphate 5'-triphosphate. ATP + GTP <=> AMP + Guanosine 3'-diphosphate 5'-triphosphate (R00429, EC 2.7.6.5). Catalysed by GTP diphosphokinase / guanosine-3',5'-bis(diphosphate) 3'-diphosphatase: Ga0080559_TMP1338.
* Guanosine 3'-diphosphate 5'-triphosphate <=> Guanosine 3',5'-bis(diphosphate). Guanosine 3'-diphosphate 5'-triphosphate + H2O <=> Guanosine 3',5'-bis(diphosphate) + Orthophosphate (R03409, EC 3.6.1.11, 3.6.1.40). Catalysed by exopolyphosphatase / guanosine-5'-triphosphate,3'-diphosphate pyrophosphatase: Ga0080559_TMP2947, Ga0080559_TMP4232.
* Guanosine 3',5'-bis(diphosphate) <=> GDP. Guanosine 3',5'-bis(diphosphate) + H2O <=> GDP + Diphosphate (R00336, EC 3.1.7.2). Catalysed by GTP diphosphokinase / guanosine-3',5'-bis(diphosphate) 3'-diphosphatase: Ga0080559_TMP1338.
* GDP <=> GTP. GTP + Pyruvate <=> GDP + Phosphoenolpyruvate (R00430, EC 2.7.1.40). Catalysed by pyruvate kinase: Ga0080559_TMP2596.
* Guanine <=> GMP. GMP + Diphosphate <=> Guanine + 5-Phospho-alpha-D-ribose 1-diphosphate (R01229, EC 2.4.2.22, 2.4.2.8). Catalysed by hypoxanthine phosphoribosyltransferase: Ga0080559_TMP3517; xanthine phosphoribosyltransferase: Ga0080559_TMP4055.
* Xanthine <=> Xanthosine 5'-phosphate. Xanthosine 5'-phosphate + Diphosphate <=> Xanthine + 5-Phospho-alpha-D-ribose 1-diphosphate (R02142, EC 2.4.2.22, 2.4.2.8). Catalysed by hypoxanthine phosphoribosyltransferase: Ga0080559_TMP3517; xanthine phosphoribosyltransferase: Ga0080559_TMP4055.
* Xanthosine 5'-phosphate <=> Xanthosine. Xanthosine 5'-phosphate + H2O <=> Xanthosine + Orthophosphate (R02719, EC 3.1.3.5). Catalysed by 5'/3'-nucleotidase: Ga0080559_TMP3920; 5'-nucleotidase / UDP-sugar diphosphatase: Ga0080559_TMP1191.
* Xanthosine <=> Xanthine. Xanthosine + Orthophosphate <=> Xanthine + alpha-D-Ribose 1-phosphate (R02297, EC 2.4.2.1). Catalysed by purine-nucleoside phosphorylase: Ga0080559_TMP1110.
* dGTP <=> dGMP. dGTP + H2O <=> dGMP + Diphosphate (R01855, EC 3.6.1.-). Catalysed by XTP/dITP diphosphohydrolase: Ga0080559_TMP1904.
* dGTP <=> Deoxyguanosine. dGTP + H2O <=> Deoxyguanosine + Triphosphate (R01856, EC 3.1.5.1). Catalysed by dGTPase: Ga0080559_TMP3077, Ga0080559_TMP3809.
* Deoxyguanosine <=> dGMP. dGMP + H2O <=> Deoxyguanosine + Orthophosphate (R01968, EC 3.1.3.5, 3.1.3.89). Catalysed by 5'/3'-nucleotidase: Ga0080559_TMP3920; 5'-nucleotidase: Ga0080559_TMP1960; 5'-nucleotidase / UDP-sugar diphosphatase: Ga0080559_TMP1191.
* Deoxyguanosine <=> Guanine. Deoxyguanosine + Orthophosphate <=> Guanine + 2-Deoxy-D-ribose 1-phosphate (R01969, EC 2.4.2.1). Catalysed by purine-nucleoside phosphorylase: Ga0080559_TMP1110.
* Tetrahydrofolate <=> 10-Formyltetrahydrofolate. 10-Formyltetrahydrofolate + H2O <=> Formate + Tetrahydrofolate (R00944, EC 3.5.1.10). Catalysed by formyltetrahydrofolate deformylase: Ga0080559_TMP4875.
* Folinic acid <=> 5,10-Methenyltetrahydrofolate. ATP + Folinic acid + H+ <=> ADP + Orthophosphate + 5,10-Methenyltetrahydrofolate (R02301, EC 6.3.3.2). Catalysed by 5-formyltetrahydrofolate cyclo-ligase: Ga0080559_TMP561.
* Tetrahydrofolate <=> 10-Formyltetrahydrofolate. L-Methionyl-tRNA + 10-Formyltetrahydrofolate <=> Tetrahydrofolate + N-Formylmethionyl-tRNA (R03940, EC 2.1.2.9). Catalysed by methionyl-tRNA formyltransferase: Ga0080559_TMP1400.
* Tetrahydrofolate <=> 5,10-Methenyltetrahydrofolate. 5'-Phosphoribosylglycinamide + 5,10-Methenyltetrahydrofolate + H2O <=> 5'-Phosphoribosyl-N-formylglycinamide + Tetrahydrofolate (R04326, EC 2.1.2.2). Catalysed by phosphoribosylglycinamide formyltransferase 1: Ga0080559_TMP3798.
* L-Methionine <=> Methanethiol. O-Acetyl-L-homoserine + Methanethiol <=> L-Methionine + Acetate (R00651, EC 2.5.1.49). Catalysed by O-acetylhomoserine (thiol)-lyase: Ga0080559_TMP722.
* Thiosulfate <=> Sulfite. Thiosulfate + Cyanide ion <=> Sulfite + Thiocyanate (R01931, EC 2.8.1.1). Catalysed by thiosulfate/3-mercaptopyruvate sulfurtransferase: Ga0080559_TMP2292, Ga0080559_TMP2861.
* AMP <=> Adenine. AMP + H2O <=> Adenine + D-Ribose 5-phosphate (R00182, EC 3.2.2.4). Catalysed by AMP nucleosidase: Ga0080559_TMP1164.
* Adenosine <=> Adenine. Adenosine + Orthophosphate <=> Adenine + alpha-D-Ribose 1-phosphate (R01561, EC 2.4.2.1). Catalysed by purine-nucleoside phosphorylase: Ga0080559_TMP1110; purine-nucleoside/S-methyl-5'-thioadenosine phosphorylase / adenosine deaminase: Ga0080559_TMP2559.
* AMP <=> Adenine. AMP + Diphosphate <=> Adenine + 5-Phospho-alpha-D-ribose 1-diphosphate (R00190, EC 2.4.2.7). Catalysed by adenine phosphoribosyltransferase: Ga0080559_TMP3209.
* ATP <=> AMP. ATP + H2O <=> AMP + Diphosphate (R00087, EC 3.6.1.9). Catalysed by nucleoside triphosphate diphosphatase: Ga0080559_TMP4313.
* dATP <=> dADP. dATP + Pyruvate <=> dADP + Phosphoenolpyruvate (R01138, EC 2.7.1.40). Catalysed by pyruvate kinase: Ga0080559_TMP2596.
* dADP <=> dAMP. ATP + dAMP <=> ADP + dADP (R01547, EC 2.7.4.3). Catalysed by adenylate kinase: Ga0080559_TMP2302, Ga0080559_TMP4578.
* dAMP <=> Deoxyadenosine. dAMP + H2O <=> Deoxyadenosine + Orthophosphate (R02088, EC 3.1.3.5, 3.1.3.89). Catalysed by 5'/3'-nucleotidase: Ga0080559_TMP3920; 5'-nucleotidase: Ga0080559_TMP1960; 5'-nucleotidase / UDP-sugar diphosphatase: Ga0080559_TMP1191.
* Deoxyadenosine <=> Deoxyinosine. Deoxyadenosine + H2O <=> Deoxyinosine + Ammonia (R02556, EC 3.5.4.4). Catalysed by adenosine deaminase: Ga0080559_TMP1050.
* Deoxyadenosine <=> Adenine. Deoxyadenosine + Orthophosphate <=> Adenine + 2-Deoxy-D-ribose 1-phosphate (R02557, EC 2.4.2.1). Catalysed by purine-nucleoside phosphorylase: Ga0080559_TMP1110.
* Sulfite <=> Sulfate. Sulfite + Quinone + H2O <=> Sulfate + Hydroquinone (R11487, EC 1.8.5.6). Catalysed by sulfite dehydrogenase (quinone) subunit SoeA: Ga0080559_TMP2007; sulfite dehydrogenase (quinone) subunit SoeB: Ga0080559_TMP2009; sulfite dehydrogenase (quinone) subunit SoeC: Ga0080559_TMP2010.
* Cob(I)yrinate a,c diamide <=> Adenosyl cobyrinate a,c diamide. Cob(I)yrinate a,c diamide + ATP <=> Adenosyl cobyrinate a,c diamide + Triphosphate (R05220, EC 2.5.1.17). Catalysed by cob(I)alamin adenosyltransferase: Ga0080559_TMP1483; cob(I)alamin adenosyltransferase: Ga0080559_TMP4819.
* 1-(5'-Phosphoribosyl)-5-amino-4-imidazolecarboxamide <=> 5-Amino-4-imidazolecarboxyamide. 1-(5'-Phosphoribosyl)-5-amino-4-imidazolecarboxamide + Diphosphate <=> 5-Amino-4-imidazolecarboxyamide + 5-Phospho-alpha-D-ribose 1-diphosphate (R04378, EC 2.4.2.7). Catalysed by adenine phosphoribosyltransferase: Ga0080559_TMP3209.
* Hypoxanthine <=> Adenine. Adenine + H2O <=> Hypoxanthine + Ammonia (R01244, EC 3.5.4.2). Catalysed by adenine deaminase: Ga0080559_TMP1394.
* Hypoxanthine <=> Deoxyinosine. Deoxyinosine + Orthophosphate <=> Hypoxanthine + 2-Deoxy-D-ribose 1-phosphate (R02748, EC 2.4.2.1). Catalysed by purine-nucleoside phosphorylase: Ga0080559_TMP1110.
* IMP <=> Hypoxanthine. IMP + Diphosphate <=> Hypoxanthine + 5-Phospho-alpha-D-ribose 1-diphosphate (R01132, EC 2.4.2.8). Catalysed by hypoxanthine phosphoribosyltransferase: Ga0080559_TMP3517.
* Dimethylallyl diphosphate <=> tRNA containing 6-isopentenyladenosine. Dimethylallyl diphosphate + tRNA adenine <=> Diphosphate + tRNA containing 6-isopentenyladenosine (R01122, EC 2.5.1.75). Catalysed by tRNA dimethylallyltransferase: Ga0080559_TMP4227.
* D-Fructose <=> D-Fructose 6-phosphate. ATP + D-Fructose <=> ADP + D-Fructose 6-phosphate (R00760, EC 2.7.1.4). Catalysed by fructokinase: Ga0080559_TMP2658.
* D-Fructose 1-phosphate <=> Glycerone phosphate. D-Fructose 1-phosphate <=> Glycerone phosphate + D-Glyceraldehyde (R02568, EC 4.1.2.13). Catalysed by fructose-bisphosphate aldolase, class I: Ga0080559_TMP3541; fructose-bisphosphate aldolase, class II: Ga0080559_TMP2165, Ga0080559_TMP3010.
* D-Mannose <=> D-Mannose 6-phosphate. Protein N(pi)-phospho-L-histidine + D-Mannose <=> Protein histidine + D-Mannose 6-phosphate (R02630, EC 2.7.1.191). Catalysed by mannose PTS system EIIA component: Ga0080559_TMP2645.
* alpha-D-Glucose <=> beta-D-Glucose (R01602, EC 5.1.3.3). Catalysed by aldose 1-epimerase: Ga0080559_TMP3568.
* beta-D-Glucose <=> beta-D-Glucose 6-phosphate. ATP + beta-D-Glucose <=> ADP + beta-D-Glucose 6-phosphate (R01600, EC 2.7.1.2). Catalysed by glucokinase: Ga0080559_TMP3998.
* alpha-D-Glucose <=> Dextrin. Dextrin + H2O <=> D-Glucose + Dextrin (R01791, EC 3.2.1.10). Catalysed by oligo-1,6-glucosidase: Ga0080559_TMP3293.
* CTP <=> CMP. CTP + H2O <=> CMP + Diphosphate (R00515, EC 3.6.1.9, 3.6.1.-). Catalysed by nucleoside triphosphate diphosphatase: Ga0080559_TMP4313; nucleoside triphosphate pyrophosphatase: Ga0080559_TMP1896, Ga0080559_TMP831.
* CMP <=> Cytidine. CMP + H2O <=> Cytidine + Orthophosphate (R00511, EC 3.1.3.5). Catalysed by 5'/3'-nucleotidase: Ga0080559_TMP3920; 5'-nucleotidase / UDP-sugar diphosphatase: Ga0080559_TMP1191.
* Cytidine <=> Uridine. Cytidine + H2O <=> Uridine + Ammonia (R01878, EC 3.5.4.5). Catalysed by cytidine deaminase: Ga0080559_TMP1053.
* Uracil <=> Cytosine. Cytosine + H2O <=> Uracil + Ammonia (R00974, EC 3.5.4.1). Catalysed by cytosine/creatinine deaminase: Ga0080559_TMP2283.
* Uracil <=> Pseudouridine 5'-phosphate. Uracil + D-Ribose 5-phosphate <=> Pseudouridine 5'-phosphate + H2O (R01055, EC 4.2.1.70). Catalysed by pseudouridylate synthase: Ga0080559_TMP4208.
* CDP <=> CMP. ATP + CMP <=> ADP + CDP (R00512, EC 2.7.4.25). Catalysed by CMP/dCMP kinase: Ga0080559_TMP673.
* dCTP <=> dUTP. dCTP + H2O <=> dUTP + Ammonia (R02325, EC 3.5.4.13). Catalysed by dCTP deaminase: Ga0080559_TMP3817.
* dUDP <=> dUMP. ATP + dUMP <=> ADP + dUDP (R02098, EC 2.7.4.9). Catalysed by dTMP kinase: Ga0080559_TMP3282.
* D-Lysine <=> 6-Amino-2-oxohexanoate. D-Lysine + 2-Oxo acid <=> 6-Amino-2-oxohexanoate + D-Amino acid (R02851, EC 2.6.1.21). Catalysed by D-alanine transaminase: Ga0080559_TMP1537.
* L-Serine <=> Dehydroalanine. L-Serine <=> Dehydroalanine + H2O (R00590, EC 4.3.1.17). Catalysed by L-serine dehydratase: Ga0080559_TMP602.
* L-Serine <=> 5,10-Methylenetetrahydromethanopterin. L-Serine + 5,6,7,8-Tetrahydromethanopterin <=> 5,10-Methylenetetrahydromethanopterin + Glycine + H2O (R09099, EC 2.1.2.1). Catalysed by glycine hydroxymethyltransferase: Ga0080559_TMP3175.
* N-Acetyl-D-glucosamine <=> N-Acetyl-alpha-D-glucosamine 1-phosphate. N-Acetyl-D-glucosamine + ATP <=> N-Acetyl-alpha-D-glucosamine 1-phosphate + ADP (R08968, EC 2.7.1.162, 2.7.1.-). Catalysed by N-acetylmuramate 1-kinase: Ga0080559_TMP1953.
* Chitobiose <=> N-Acetyl-D-glucosamine. Chitobiose + H2O <=> 2 N-Acetyl-D-glucosamine (R00022, EC 3.2.1.52). Catalysed by beta-N-acetylhexosaminidase: Ga0080559_TMP3813.
* Uroporphyrinogen I <=> Coproporphyrinogen I. Uroporphyrinogen I <=> Coproporphyrinogen I + 4 CO2 (R04972, EC 4.1.1.37). Catalysed by uroporphyrinogen decarboxylase: Ga0080559_TMP1378.
* Heme <=> Heme O. Heme + H2O + trans,trans-Farnesyl diphosphate <=> Heme O + Diphosphate (R07411, EC 2.5.1.141). Catalysed by heme o synthase: Ga0080559_TMP3195.
* Heme O <=> Heme A. Heme O + H2O + 2 Acceptor <=> Heme A + 2 Reduced acceptor (R07412, EC 1.17.99.9). Catalysed by heme a synthase: Ga0080559_TMP4393.
* Hydroxyproline <=> L-1-Pyrroline-3-hydroxy-5-carboxylate. Hydroxyproline + NAD+ <=> L-1-Pyrroline-3-hydroxy-5-carboxylate + NADH + H+ (R03291, EC 1.5.1.2). Catalysed by pyrroline-5-carboxylate reductase: Ga0080559_TMP2654, Ga0080559_TMP594.
* Hydroxyproline <=> L-1-Pyrroline-3-hydroxy-5-carboxylate. Hydroxyproline + NADP+ <=> L-1-Pyrroline-3-hydroxy-5-carboxylate + NADPH + H+ (R03293, EC 1.5.1.2). Catalysed by pyrroline-5-carboxylate reductase: Ga0080559_TMP2654, Ga0080559_TMP594.
* alpha-D-Ribose 1-phosphate <=> D-Ribose 5-phosphate (R01057, EC 5.4.2.2, 5.4.2.7). Catalysed by phosphoglucomutase: Ga0080559_TMP3991; phosphopentomutase: Ga0080559_TMP1051.
* UMP <=> UTP. UTP + H2O <=> UMP + Diphosphate (R00662, EC 3.6.1.9, 3.6.1.-). Catalysed by nucleoside triphosphate diphosphatase: Ga0080559_TMP4313; nucleoside triphosphate pyrophosphatase: Ga0080559_TMP1896, Ga0080559_TMP831.
* UMP <=> Uridine. UMP + H2O <=> Uridine + Orthophosphate (R00963, EC 3.1.3.5). Catalysed by 5'/3'-nucleotidase: Ga0080559_TMP3920; 5'-nucleotidase / UDP-sugar diphosphatase: Ga0080559_TMP1191.
* UMP <=> Uracil. UMP + Diphosphate <=> Uracil + 5-Phospho-alpha-D-ribose 1-diphosphate (R00966, EC 2.4.2.9). Catalysed by uracil phosphoribosyltransferase: Ga0080559_TMP1049.
* Thiamin diphosphate <=> Thiamin triphosphate. Thiamin diphosphate + ADP <=> Thiamin triphosphate + AMP (R11319, EC 2.7.4.3). Catalysed by adenylate kinase: Ga0080559_TMP2302, Ga0080559_TMP4578.
* Inositol 1-phosphate <=> myo-Inositol. Inositol 1-phosphate + H2O <=> myo-Inositol + Orthophosphate (R01185, EC 3.1.3.25). Catalysed by myo-inositol-1(or 4)-monophosphatase: Ga0080559_TMP661, Ga0080559_TMP949.
* myo-Inositol <=> 2,4,6/3,5-Pentahydroxycyclohexanone. myo-Inositol + NAD+ <=> 2,4,6/3,5-Pentahydroxycyclohexanone + NADH + H+ (R01183, EC 1.1.1.18). Catalysed by myo-inositol 2-dehydrogenase / D-chiro-inositol 1-dehydrogenase: Ga0080559_TMP2187.
* Menaquinone <=> Menaquinol. Menaquinone + H+ + NADH <=> Menaquinol + NAD+ (R02964, EC 1.6.5.2). Catalysed by NAD(P)H dehydrogenase (quinone): Ga0080559_TMP4054, Ga0080559_TMP5079.
* 2-Polyprenyl-6-methoxyphenol <=> 2-Polyprenyl-6-methoxy-1,4-benzoquinone. 2-Polyprenyl-6-methoxyphenol + Oxygen <=> 2-Polyprenyl-6-methoxy-1,4-benzoquinone + H2O (R08773, EC 1.14.13.-). Catalysed by 2-octaprenyl-6-methoxyphenol hydroxylase: Ga0080559_TMP2579, Ga0080559_TMP2973.
* 2-Polyprenyl-6-methoxy-1,4-benzoquinone <=> 2-Polyprenyl-3-methyl-6-methoxy-1,4-benzoquinone. 2-Polyprenyl-6-methoxy-1,4-benzoquinone + S-Adenosyl-L-methionine <=> 2-Polyprenyl-3-methyl-6-methoxy-1,4-benzoquinone + S-Adenosyl-L-homocysteine (R08774). Catalysed by demethylmenaquinone methyltransferase / 2-methoxy-6-polyprenyl-1,4-benzoquinol methylase: Ga0080559_TMP1851.
* Links Ubiquinol and Ubiquinone. 2 Ubiquinol + Oxygen + 4 H+ <=> 2 Ubiquinone + 2 H2O + 4 H+ (R11325, EC 7.1.1.7). Catalysed by cytochrome bd ubiquinol oxidase subunit I: Ga0080559_TMP1477, Ga0080559_TMP4335; cytochrome bd ubiquinol oxidase subunit II: Ga0080559_TMP1476, Ga0080559_TMP4334.
* Links Ubiquinol and Ubiquinone. 2 Ubiquinol + Oxygen + 8 H+ <=> 2 Ubiquinone + 2 H2O + 8 H+ (R11335, EC 7.1.1.3). Catalysed by cytochrome o ubiquinol oxidase subunit II: Ga0080559_TMP3356, Ga0080559_TMP3610; cytochrome o ubiquinol oxidase subunit I: Ga0080559_TMP3355, Ga0080559_TMP3609.
* Carboxynorspermidine <=> Norspermidine. Carboxynorspermidine <=> Norspermidine + CO2 (R09082, EC 4.1.1.96). Catalysed by carboxynorspermidine decarboxylase: Ga0080559_TMP1792.
* meso-2,6-Diaminoheptanedioate <=> UDP-N-acetylmuramoyl-L-alanyl-gamma-D-glutamyl-meso-2,6-diaminopimelate. ATP + UDP-N-acetylmuramoyl-L-alanyl-D-glutamate + meso-2,6-Diaminoheptanedioate <=> ADP + Orthophosphate + UDP-N-acetylmuramoyl-L-alanyl-gamma-D-glutamyl-meso-2,6-diaminopimelate (R02788, EC 6.3.2.13). Catalysed by UDP-N-acetylmuramoyl-L-alanyl-D-glutamate--2,6-diaminopimelate ligase: Ga0080559_TMP4938.
* UDP-N-acetylmuramoyl-L-alanyl-gamma-D-glutamyl-meso-2,6-diaminopimelate <=> UDP-N-acetylmuramoyl-L-alanyl-D-glutamyl-6-carboxy-L-lysyl-D-alanyl-D-alanine. ATP + UDP-N-acetylmuramoyl-L-alanyl-gamma-D-glutamyl-meso-2,6-diaminopimelate + D-Alanyl-D-alanine <=> ADP + Orthophosphate + UDP-N-acetylmuramoyl-L-alanyl-D-glutamyl-6-carboxy-L-lysyl-D-alanyl-D-alanine (R04617, EC 6.3.2.10). Catalysed by UDP-N-acetylmuramoyl-tripeptide--D-alanyl-D-alanine ligase: Ga0080559_TMP4937.
* UDP-N-acetylmuramoyl-L-alanyl-D-glutamyl-6-carboxy-L-lysyl-D-alanyl-D-alanine <=> Undecaprenyl-diphospho-N-acetylmuramoyl-L-alanyl-D-glutamyl-meso-2,6-diaminopimeloyl-D-alanyl-D-alanine. UDP-N-acetylmuramoyl-L-alanyl-D-glutamyl-6-carboxy-L-lysyl-D-alanyl-D-alanine + di-trans,poly-cis-Undecaprenyl phosphate <=> UMP + Undecaprenyl-diphospho-N-acetylmuramoyl-L-alanyl-D-glutamyl-meso-2,6-diaminopimeloyl-D-alanyl-D-alanine (R05630, EC 2.7.8.13). Catalysed by phospho-N-acetylmuramoyl-pentapeptide-transferase: Ga0080559_TMP4936.
* Undecaprenyl-diphospho-N-acetylmuramoyl-L-alanyl-D-glutamyl-meso-2,6-diaminopimeloyl-D-alanyl-D-alanine <=> Undecaprenyl-diphospho-N-acetylmuramoyl-(N-acetylglucosamine)-L-alanyl-D-glutamyl-meso-2,6-diaminopimeloyl-D-alanyl-D-alanine. Undecaprenyl-diphospho-N-acetylmuramoyl-L-alanyl-D-glutamyl-meso-2,6-diaminopimeloyl-D-alanyl-D-alanine + UDP-N-acetyl-alpha-D-glucosamine <=> Undecaprenyl-diphospho-N-acetylmuramoyl-(N-acetylglucosamine)-L-alanyl-D-glutamyl-meso-2,6-diaminopimeloyl-D-alanyl-D-alanine + UDP (R05032, EC 2.4.1.227). Catalysed by UDP-N-acetylglucosamine--N-acetylmuramyl-(pentapeptide) pyrophosphoryl-undecaprenol N-acetylglucosamine transferase: Ga0080559_TMP4930.
* UDP-glucose <=> D-Glucose 1-phosphate. UDP-glucose + H2O <=> UMP + D-Glucose 1-phosphate (R00287, EC 3.6.1.9). Catalysed by nucleoside triphosphate diphosphatase: Ga0080559_TMP4313.
* Sucrose <=> D-Glucose + D-Fructose. Sucrose + H2O <=> D-Fructose + D-Glucose (R00801, EC 3.2.1.10, 3.2.1.20). Catalysed by oligo-1,6-glucosidase: Ga0080559_TMP3293; alpha-glucosidase: Ga0080559_TMP3287, Ga0080559_TMP385, Ga0080559_TMP4004.
* Sucrose <=> D-Glucose 1-phosphate. Sucrose + Orthophosphate <=> D-Fructose + D-Glucose 1-phosphate (R00803, EC 2.4.1.7). Catalysed by sucrose phosphorylase: Ga0080559_TMP4048.
* UDP-glucose <=> Cellulose. UDP-glucose + Cellulose <=> UDP + Cellulose (R02889, EC 2.4.1.12). Catalysed by cellulose synthase (UDP-forming): Ga0080559_TMP2107.
* Cellobiose <=> D-Glucose. Cellobiose + H2O <=> 2 D-Glucose (R00306, EC 3.2.1.21). Catalysed by beta-glucosidase: Ga0080559_TMP3999.
* Cellodextrin <=> Cellobiose. Cellodextrin + (n-2) H2O <=> (n-2) D-Glucose + Cellobiose (R02887, EC 3.2.1.21). Catalysed by beta-glucosidase: Ga0080559_TMP3999.
* beta-D-Glucoside <=> D-Glucose. beta-D-Glucoside + H2O <=> D-Glucose + ROH (R03527, EC 3.2.1.21). Catalysed by beta-glucosidase: Ga0080559_TMP3999.
* D-Glucuronolactone <=> D-Glucarate. D-Glucuronolactone + NAD+ + 2 H2O <=> D-Glucarate + NADH + H+ (R02957, EC 1.2.1.3). Catalysed by aldehyde dehydrogenase (NAD+): Ga0080559_TMP1249, Ga0080559_TMP1503, Ga0080559_TMP3177, Ga0080559_TMP3323, Ga0080559_TMP3968, Ga0080559_TMP4188.
* 5-Dehydro-4-deoxy-D-glucarate <=> 2,5-Dioxopentanoate. 5-Dehydro-4-deoxy-D-glucarate <=> 2,5-Dioxopentanoate + H2O + CO2 (R02279, EC 4.2.1.41). Catalysed by 5-dehydro-4-deoxyglucarate dehydratase: Ga0080559_TMP360.
* 3-Dehydro-L-gulonate <=> 3-Dehydro-L-gulonate 6-phosphate. 3-Dehydro-L-gulonate + ATP <=> 3-Dehydro-L-gulonate 6-phosphate + ADP (R07127, EC 2.7.1.53). Catalysed by L-xylulokinase: Ga0080559_TMP2885, Ga0080559_TMP874.
* L-Xylulose <=> L-Xylulose 5-phosphate. ATP + L-Xylulose <=> ADP + L-Xylulose 5-phosphate (R01901, EC 2.7.1.53). Catalysed by L-xylulokinase: Ga0080559_TMP2885, Ga0080559_TMP874.
* L-Arabinonate <=> 2-Dehydro-3-deoxy-L-arabinonate. L-Arabinonate <=> 2-Dehydro-3-deoxy-L-arabinonate + H2O (R02522, EC 4.2.1.25). Catalysed by L-arabonate dehydrase: Ga0080559_TMP2693.
* O-Succinyl-L-homoserine <=> L-Homocysteine. O-Succinyl-L-homoserine + Hydrogen sulfide <=> L-Homocysteine + Succinate (R01288, EC 2.5.1.-). Catalysed by O-succinylhomoserine sulfhydrylase: Ga0080559_TMP3274.
* Indole-3-acetaldehyde <=> Indole-3-acetate. Indole-3-acetaldehyde + NAD+ + H2O <=> Indole-3-acetate + NADH + H+ (R02678, EC 1.2.1.3). Catalysed by aldehyde dehydrogenase (NAD+): Ga0080559_TMP1249, Ga0080559_TMP1503, Ga0080559_TMP3177, Ga0080559_TMP3323, Ga0080559_TMP3968, Ga0080559_TMP4188.
* (Indol-3-yl)acetamide <=> Indole-3-acetate. (Indol-3-yl)acetamide + H2O <=> Indole-3-acetate + Ammonia (R03096, EC 3.5.1.4). Catalysed by amidase: Ga0080559_TMP3241, Ga0080559_TMP3587, Ga0080559_TMP3594, Ga0080559_TMP3601.
* 3-Oxoadipyl-CoA <=> 3-Oxoadipate. Succinyl-CoA + 3-Oxoadipate <=> Succinate + 3-Oxoadipyl-CoA (R02990, EC 2.8.3.6). Catalysed by 3-oxoadipate CoA-transferase, alpha subunit: Ga0080559_TMP5093; 3-oxoadipate CoA-transferase, beta subunit: Ga0080559_TMP5092.
* L-Formylkynurenine <=> Formylanthranilate. L-Formylkynurenine + H2O <=> Formylanthranilate + L-Alanine (R03936, EC 3.7.1.3). Catalysed by kynureninase: Ga0080559_TMP634.
* Anthranilate <=> L-Kynurenine. L-Kynurenine + H2O <=> Anthranilate + L-Alanine (R00987, EC 3.7.1.3). Catalysed by kynureninase: Ga0080559_TMP634.
* 3-Hydroxyanthranilate <=> Cinnavalininate. 2 3-Hydroxyanthranilate + 4 Oxygen <=> Cinnavalininate + 2 Superoxide + 2 Hydrogen peroxide + 2 H+ (R02670, EC 1.11.1.21, 1.11.1.6). Catalysed by catalase: Ga0080559_TMP2690, Ga0080559_TMP4646; catalase-peroxidase: Ga0080559_TMP4872.
* Nicotinate D-ribonucleotide <=> Nicotinate. Nicotinate D-ribonucleotide + Diphosphate + ADP + Orthophosphate <=> Nicotinate + 5-Phospho-alpha-D-ribose 1-diphosphate + ATP + H2O + H+ (R01724, EC 6.3.4.21). Catalysed by nicotinate phosphoribosyltransferase: Ga0080559_TMP1721.
* Nicotinate <=> Nicotinamide. Nicotinamide + H2O <=> Nicotinate + Ammonia (R01268, EC 3.5.1.19). Catalysed by nicotinamidase/pyrazinamidase: Ga0080559_TMP1723.
